De Novo Triacylglycerol Biosynthesis TG(24:0/16:1(9Z)/20:1(11Z)) (SMP0020245, PW021120)

Organism: Homo sapiens
Category: Metabolic

Description:
A triglyceride (TG, triacylglycerol, TAG, or triacylglyceride) is an ester derived from glycerol and three fatty acids. Triglycerides are the main constituents of body fat in humans and other animals, as well as vegetable fat. They are also present in the blood to enable the bidirectional transference of adipose fat and blood glucose from the liver, and are a major component of human skin oils. (Wikipedia) De novo biosynthesis of triglycerides is also known as the phosphatidic acid pathway, and it is mainly associated with the liver and adipose tissue. All membrane-localized enzymes are coloured dark green in the image. First, dihydroxyacetone phosphate (or glycerone phosphate) from glycolysis is used by the cytosolic enzyme glycerol-3-phosphate dehydrogenase [NAD(+)] to synthesize sn-glycerol 3-phosphate. Second, the mitochondrial outer membrane enzyme glycerol-3-phosphate acyltransferase esterifies an acyl-group to the sn-1 position of sn-glycerol 3-phosphate to form 1-acyl-sn-glycerol 3-phosphate (lysophosphatidic acid or LPA). The next three steps are localized to the endoplasmic reticulum membrane. The enzyme 1-acyl-sn-glycerol-3-phosphate acyltransferase converts LPA into phosphatidic acid (1,2-diacyl-sn-glycerol 3-phosphate) by esterifying an acyl-group to the sn-2 position of the glycerol backbone. Next, magnesium-dependent phosphatidate phosphatase catalyzes the conversion of phosphatidic acid into diacylglycerol. Last, the enzyme diacylglycerol O-acyltransferase synthesizes triacylglycerol from diacylglycerol and a fatty acyl-CoA.

Proteins:
Glycerol-3-phosphate acyltransferase 1, mitochondrial (GPAM, Q9HCL2); Glycerol-3-phosphate dehydrogenase [NAD(+)], cytoplasmic (GPD1, P21695); 1-acyl-sn-glycerol-3-phosphate acyltransferase alpha (AGPAT1, Q99943); Diacylglycerol O-acyltransferase 1 (DGAT1, O75907); Phosphatidate phosphatase LPIN1 (LPIN1, Q14693)

Metabolites:
Coenzyme A; DG(24:0/16:1(9Z)/0:0); Dihydroxyacetone phosphate; Glycerol 3-phosphate; Gondoyl-CoA; Hydrogen Ion; LPA(24:0/0:0); NAD; NADH; PA(24:0/16:1(9Z)); Palmitoleyl-CoA; Phosphate; TG(24:0/16:1(9Z)/20:1(11Z)); Tetracosanoyl-CoA; Water

Reactions and transport:
1. NADH + Dihydroxyacetone phosphate + Hydrogen Ion => NAD + Glycerol 3-phosphate; catalyst: Glycerol-3-phosphate dehydrogenase [NAD(+)], cytoplasmic (GPD1)
2. Tetracosanoyl-CoA + Glycerol 3-phosphate => Coenzyme A + LPA(24:0/0:0); catalyst: Glycerol-3-phosphate acyltransferase 1, mitochondrial (GPAM)
3. LPA(24:0/0:0) + Palmitoleyl-CoA => Coenzyme A + PA(24:0/16:1(9Z)); catalyst: 1-acyl-sn-glycerol-3-phosphate acyltransferase alpha (AGPAT1)
4. Water + PA(24:0/16:1(9Z)) => DG(24:0/16:1(9Z)/0:0) + Phosphate; catalyst: Phosphatidate phosphatase LPIN1 (LPIN1)
5. Gondoyl-CoA + DG(24:0/16:1(9Z)/0:0) => Coenzyme A + TG(24:0/16:1(9Z)/20:1(11Z)); catalyst: Diacylglycerol O-acyltransferase 1 (DGAT1)

Linked pathways:
Glycolysis via Dihydroxyacetone phosphate

References:
PMID 18238778, PMID 21873652, PMID 16214399, PMID 8944226, PMID 24549054, PMID 7772607, PMID 14702039, PMID 17974005